One subsystem of Aliivibrio_sp_A21_bc65_testmultiplegenomes (TheMEMOLab/SalmonMicrobialGenomeAtlas_SMGA), a genome-scale metabolic model of an organism or community that the file does not name: 24 reactions and 30 genes.

1. 5-deoxyadenosine nuclosidase
   5-Deoxyadenosine + Water → 5-deoxyribose + Adenine  (cytosol)

2. acetylglutamate kinase, EC 2.7.2.8
   N-acetyl-L-glutamate(2-) + ATP → N-acetyl-L-gamma-glutamyl phosphate(3-) + ADP  (cytosol)
   Genes: Aliivibrio_sp._A21_bc65__testmultiplegenomes.RAST.CDS.2503

3. Arginine deiminase
   L-arginine + Water → L-citrulline + Ammonium  (cytosol)
   Genes: Aliivibrio_sp._A21_bc65__testmultiplegenomes.RAST.CDS.1784

4. arginine decarboxylase, EC 4.1.1.19
   L-arginine + proton → agmatinium(2+) + Carbon dioxide  (cytosol)
   Genes: Aliivibrio_sp._A21_bc65__testmultiplegenomes.RAST.CDS.3490

5. agmatinase, EC 3.5.3.11
   agmatinium(2+) + Water → Putrescine + Urea  (cytosol)
   Genes: Aliivibrio_sp._A21_bc65__testmultiplegenomes.RAST.CDS.3489

6. carboxyspermidine:NADP+ oxidoreductase, EC 1.5.1.43
   L-Aspartate 4-semialdehyde + Nicotinamide adenine dinucleotide phosphate - reduced + Putrescine ⇌ Carboxyspermidine + Water + Nicotinamide adenine dinucleotide phosphate  (cytosol)
   Genes: Aliivibrio_sp._A21_bc65__testmultiplegenomes.RAST.CDS.424

7. carboxyspermidine decarboxylase, EC 4.1.1, 4.1.1.96
   Carboxyspermidine + 2 proton → Carbon dioxide + Spermidine  (cytosol)
   Genes: Aliivibrio_sp._A21_bc65__testmultiplegenomes.RAST.CDS.425

8. Spermidine acetyltransferase, EC 2.3.1.57
   Acetyl-CoA + Spermidine → N(1)-acetylspermidinium(2+) + Coenzyme A + proton  (cytosol)
   Genes: Aliivibrio_sp._A21_bc65__testmultiplegenomes.RAST.CDS.2946

9. Spermidine acetyltransferase (N8), EC 2.3.1.57, 2.6.1.29
   Acetyl-CoA + Spermidine → Coenzyme A + proton + N(8)-acetylspermidinium(2+)  (cytosol)
   Genes: Aliivibrio_sp._A21_bc65__testmultiplegenomes.RAST.CDS.2946

10. urease, EC 3.5.1.5
   Water + 2 proton + Urea → Carbon dioxide + 2 Ammonium  (cytosol)
   Genes: (Aliivibrio_sp._A21_bc65__testmultiplegenomes.RAST.CDS.1495 and Aliivibrio_sp._A21_bc65__testmultiplegenomes.RAST.CDS.1496 and Aliivibrio_sp._A21_bc65__testmultiplegenomes.RAST.CDS.1497 and Aliivibrio_sp._A21_bc65__testmultiplegenomes.RAST.CDS.1491) or (Aliivibrio_sp._A21_bc65__testmultiplegenomes.RAST.CDS.1494 and Aliivibrio_sp._A21_bc65__testmultiplegenomes.RAST.CDS.1492 and Aliivibrio_sp._A21_bc65__testmultiplegenomes.RAST.CDS.1493)

11. Arginine succinyltransferase, EC 2.3.1.109
   L-arginine + Succinyl-CoA → Coenzyme A + proton + N2-Succinyl-L-arginine  (cytosol)
   Genes: Aliivibrio_sp._A21_bc65__testmultiplegenomes.RAST.CDS.2525

12. Succinylarginine dihydrolase, EC 3.5.3.23
   2 Water + 2 proton + N2-Succinyl-L-arginine → Carbon dioxide + 2 Ammonium + N2-Succinyl-L-ornithine  (cytosol)
   Genes: Aliivibrio_sp._A21_bc65__testmultiplegenomes.RAST.CDS.3513

13. Succinylornithine transaminase, EC 2.6.1.81
   2-Oxoglutarate + N2-Succinyl-L-ornithine → L-glutamate + N2-Succinyl-L-glutamate 5-semialdehyde  (cytosol)
   Genes: Aliivibrio_sp._A21_bc65__testmultiplegenomes.RAST.CDS.2524

14. glutamate 5-kinase, EC 2.7.2.11
   ATP + L-glutamate → ADP + L-Glutamate 5-phosphate  (cytosol)
   Genes: Aliivibrio_sp._A21_bc65__testmultiplegenomes.RAST.CDS.1413

15. Glutamate-5-semialdehyde dehydrogenase, reversible
   L-Glutamate 5-phosphate + proton + Nicotinamide adenine dinucleotide phosphate - reduced ⇌ L-Glutamate 5-semialdehyde + Nicotinamide adenine dinucleotide phosphate + hydrogenphosphate  (cytosol)
   Genes: Aliivibrio_sp._A21_bc65__testmultiplegenomes.RAST.CDS.1412

16. Succinylglutamic semialdehyde dehydrogenase, EC 1.2.1.71
   Water + Nicotinamide adenine dinucleotide + N2-Succinyl-L-glutamate 5-semialdehyde → 2 proton + Nicotinamide adenine dinucleotide - reduced + N2-Succinyl-L-glutamate  (cytosol)
   Genes: Aliivibrio_sp._A21_bc65__testmultiplegenomes.RAST.CDS.2526

17. Succinylglutamate desuccinylase, EC 3.5.1.96
   Water + N2-Succinyl-L-glutamate → L-glutamate + Succinate  (cytosol)
   Genes: Aliivibrio_sp._A21_bc65__testmultiplegenomes.RAST.CDS.907

18. Creatinine iminohydrolase
   creatinine + Water + proton ⇌ N-Methylhydantoin + Ammonium  (cytosol)
   Genes: Aliivibrio_sp._A21_bc65__testmultiplegenomes.RAST.CDS.1640

19. 2-dehydro-3-deoxy-phosphogluconate aldolase, EC 4.1.3.16, 4.1.3.42
   4-hydroxy-2-oxoglutarate(2-) ⇌ glyoxylate + Pyruvate  (cytosol)
   Genes: (Aliivibrio_sp._A21_bc65__testmultiplegenomes.RAST.CDS.847 or Aliivibrio_sp._A21_bc65__testmultiplegenomes.RAST.CDS.3831 or Aliivibrio_sp._A21_bc65__testmultiplegenomes.RAST.CDS.2158 or Aliivibrio_sp._A21_bc65__testmultiplegenomes.RAST.CDS.3832) and (Aliivibrio_sp._A21_bc65__testmultiplegenomes.RAST.CDS.3832 or Aliivibrio_sp._A21_bc65__testmultiplegenomes.RAST.CDS.2158 or Aliivibrio_sp._A21_bc65__testmultiplegenomes.RAST.CDS.847 or Aliivibrio_sp._A21_bc65__testmultiplegenomes.RAST.CDS.3831)

20. methylthioadenosine nucleosidase, EC 3.2.2.16, 3.2.2.9
   5-Methylthioadenosine + Water → 5-Methylthio-D-ribose + Adenine  (cytosol)
   Genes: Aliivibrio_sp._A21_bc65__testmultiplegenomes.RAST.CDS.2680 and Aliivibrio_sp._A21_bc65__testmultiplegenomes.RAST.CDS.2680

21. 5-methylthioribose kinase, EC 2.7.1.100
   5-Methylthio-D-ribose + ATP → 5-Methylthio-5-deoxy-D-ribose 1-phosphate + ADP + proton  (cytosol)
   Genes: Aliivibrio_sp._A21_bc65__testmultiplegenomes.RAST.CDS.865

22. L-ProlineNADP+ 5-oxidoreductase
   Nicotinamide adenine dinucleotide phosphate + L-proline ⇌ 1-Pyrroline-5-carboxylate + 2 proton + Nicotinamide adenine dinucleotide phosphate - reduced  (cytosol)
   Genes: Aliivibrio_sp._A21_bc65__testmultiplegenomes.RAST.CDS.1743

23. L-ProlineNAD+ 5-Oxidoreductase, EC 1.5.1.2, 1.5.99.8
   Nicotinamide adenine dinucleotide + L-proline → 1-Pyrroline-5-carboxylate + 2 proton + Nicotinamide adenine dinucleotide - reduced  (cytosol)
   Genes: Aliivibrio_sp._A21_bc65__testmultiplegenomes.RAST.CDS.1743

24. Proline Dehydrogenase, EC 1.5.-.-, 1.5.99.8
   Flavin adenine dinucleotide oxidized + L-proline → 1-Pyrroline-5-carboxylate + Flavin adenine dinucleotide reduced + proton  (cytosol)
   Genes: Aliivibrio_sp._A21_bc65__testmultiplegenomes.RAST.CDS.3478

Subsystem: Arginine and proline metabolism